One subsystem of GCA_000026225.1 (dienerlab/2026_strain_course), a genome-scale metabolic model of an organism or community that the file does not name: 4 reactions and 7 genes.

1. Acetaldehyde:NADP+ oxidoreductase, EC 1.2.1.4
   H2O + NADP + Acetaldehyde -> 2 H+ + NADPH + Acetate  (cytosol)
   Genes: CU928158_2_1428 or CU928158_2_1459 or CU928158_2_1518 or CU928158_2_2914 or CU928158_2_3404 or CU928158_2_382

2. 6-Oxohexanoate:NADP oxidoreductase, EC 1.2.1.4
   H2O + NADP + 6-Oxohexanoate <-> 2 H+ + NADPH + Adipate  (cytosol)
   Genes: CU928158_2_1428 or CU928158_2_1459 or CU928158_2_1518 or CU928158_2_2914 or CU928158_2_3404 or CU928158_2_382

3. Chloroacetaldehyde:NAD+ oxidoreductase, EC 1.2.1.4
   H2O + NAD + 2-Chloroethanal <-> 2 H+ + NADH + Chloroacetic acid  (cytosol)
   Genes: CU928158_2_1428 or CU928158_2_1459 or CU928158_2_1518 or CU928158_2_1617 or CU928158_2_2914 or CU928158_2_3404 or CU928158_2_382

4. Chloroacetic acid halidohydrolase, EC 3.8.1.2
   H2O + Chloroacetic acid <-> H+ + Glycolate + Cl-  (cytosol)

Genes: CU928158_2_1428, CU928158_2_1459, CU928158_2_1518, CU928158_2_2914, CU928158_2_3404, CU928158_2_382, CU928158_2_1617

Subsystem: 1,2-dichloroethane degradation